# Metabolic pathways - Prevotella multiformis (part 3 of 4)
KEGG pathway pmuf01100
Organism: Prevotella multiformis (Prokaryotes > Bacteria > Bacteroidota > Prevotella)
Derived from the reference map by orthology, which does not show that the pathway is active here.
Only part of this genome's gene assignments is listed here.

## Glycogen biosynthesis, glucose-1P => glycogen/starch (module M00854, partly present)
2) UDP-glucose <=> Amylose. UDP-glucose + Amylose <=> UDP + Amylose (R00292, EC 2.4.1.11). Catalysed by glycogen synthase: J4864_02305.
3) From the substrate of step 1: D-Glucose 1-phosphate <=> ADP-glucose. Reaction R00948.
4) ADP-glucose <=> Amylose. ADP-glucose + Amylose <=> ADP + Amylose (R02421, EC 2.4.1.21). Catalysed by starch synthase: J4864_06855.
5) Amylose <=> Starch (R02110, EC 2.4.1.18). Catalysed by 1,4-alpha-glucan branching enzyme: J4864_11115.

## Pyrimidine deoxyribonucleotide biosynthesis, UDP => dTTP (module M00938, partly present)
1) UDP <=> dUDP. Reaction R02018 (J4864_05435, J4864_11685, J4864_05430), as in step 7 of module M00053.
2) dUDP <=> dUTP. Reaction R02331.
3) dUTP <=> dUMP. dUTP + H2O <=> dUMP + Diphosphate (R02100, EC 3.6.1.23). Catalysed by dUTP diphosphatase: dut (J4864_06280).
4) dUMP <=> dTMP. dUMP + 5,10-Methylenetetrahydrofolate <=> Dihydrofolate + dTMP (R02101, EC 2.1.1.45). Catalysed by thymidylate synthase: J4864_06775.
5) dTMP <=> dTDP. Reaction R02094.
6) dTDP <=> dTTP. Reaction R02093.

## Guanine ribonucleotide degradation, GMP => Urate (module M00959, partly present)
1) GMP <=> Guanosine. GMP + H2O <=> Guanosine + Orthophosphate (R01227, EC 3.1.3.5). Catalysed by 5'-nucleotidase: J4864_11215; 5'/3'-nucleotidase: surE.
2) Guanosine <=> Guanine. Guanosine + Orthophosphate <=> Guanine + alpha-D-Ribose 1-phosphate (R02147, EC 2.4.2.1). Catalysed by purine-nucleoside phosphorylase: J4864_01795; purine-nucleoside/S-methyl-5'-thioadenosine phosphorylase / adenosine deaminase: pgeF.
3) Guanine <=> Xanthine. Guanine + H2O <=> Xanthine + Ammonia (R01676, EC 3.5.4.3). Catalysed by guanine deaminase: J4864_10000.
4) Xanthine <=> Urate. Reaction R02103 or R02107.

## Thiamine biosynthesis, archaea, AIR (+ NAD+) => TMP/TPP (module M00896, partly present)
1) Glycine + NAD+ <=> ADP-5-ethyl-4-methylthiazole-2-carboxylate. Reaction R12026.
2) ADP-5-ethyl-4-methylthiazole-2-carboxylate <=> 2-(2-Carboxy-4-methylthiazol-5-yl)ethyl phosphate. Reaction R10711.
3) New starting compound: Aminoimidazole ribotide <=> 4-Amino-2-methyl-5-(phosphooxymethyl)pyrimidine. Reaction R03472.
4) 4-Amino-2-methyl-5-(phosphooxymethyl)pyrimidine <=> 4-Amino-5-hydroxymethyl-2-methylpyrimidine diphosphate. ATP + 4-Amino-2-methyl-5-(phosphooxymethyl)pyrimidine <=> ADP + 4-Amino-5-hydroxymethyl-2-methylpyrimidine diphosphate (R04509, EC 2.7.4.7). Catalysed by hydroxymethylpyrimidine/phosphomethylpyrimidine kinase: J4864_05820.
5) 4-Amino-5-hydroxymethyl-2-methylpyrimidine diphosphate + 2-(2-Carboxy-4-methylthiazol-5-yl)ethyl phosphate <=> Thiamin monophosphate. 4-Amino-5-hydroxymethyl-2-methylpyrimidine diphosphate + 2-(2-Carboxy-4-methylthiazol-5-yl)ethyl phosphate <=> Thiamin monophosphate + Diphosphate + CO2 (R10712, EC 2.5.1.3). Catalysed by thiamine-phosphate pyrophosphorylase: J4864_10680.
6) Thiamin monophosphate <=> Thiamin diphosphate. ATP + Thiamin monophosphate <=> ADP + Thiamin diphosphate (R00617, EC 2.7.4.16). Catalysed by thiamine-monophosphate kinase: thiL (J4864_01790).

## Thiamine salvage pathway, HMP/HET => TMP (module M00899, partly present)
1) 5-(2-Hydroxyethyl)-4-methylthiazole <=> 4-Methyl-5-(2-phosphooxyethyl)thiazole. Reaction R04448.
2) New starting compound: 4-Amino-5-hydroxymethyl-2-methylpyrimidine <=> 4-Amino-2-methyl-5-(phosphooxymethyl)pyrimidine. ATP + 4-Amino-5-hydroxymethyl-2-methylpyrimidine <=> ADP + 4-Amino-2-methyl-5-(phosphooxymethyl)pyrimidine (R03471, EC 2.7.1.49). Catalysed by hydroxymethylpyrimidine/phosphomethylpyrimidine kinase: J4864_05820.
3) 4-Amino-2-methyl-5-(phosphooxymethyl)pyrimidine <=> 4-Amino-5-hydroxymethyl-2-methylpyrimidine diphosphate. Reaction R04509 (J4864_05820), as in step 4 of module M00896.
4) 4-Amino-5-hydroxymethyl-2-methylpyrimidine diphosphate + 4-Methyl-5-(2-phosphooxyethyl)thiazole <=> Thiamin monophosphate. 4-Amino-5-hydroxymethyl-2-methylpyrimidine diphosphate + 4-Methyl-5-(2-phosphooxyethyl)thiazole <=> Diphosphate + Thiamin monophosphate (R03223, EC 2.5.1.3). Catalysed by thiamine-phosphate pyrophosphorylase: J4864_10680.

## Serine biosynthesis, glycerate-3P => serine (module M00020, partly present)
1) 3-Phospho-D-glycerate <=> 3-Phosphonooxypyruvate. 3-Phospho-D-glycerate + NAD+ <=> 3-Phosphonooxypyruvate + NADH + H+ (R01513, EC 1.1.1.95). Catalysed by D-3-phosphoglycerate dehydrogenase / 2-oxoglutarate reductase: J4864_07055.
2) 3-Phosphonooxypyruvate <=> O-Phospho-L-serine. O-Phospho-L-serine + 2-Oxoglutarate <=> 3-Phosphonooxypyruvate + L-Glutamate (R04173, EC 2.6.1.52). Catalysed by phosphoserine aminotransferase: serC (J4864_07050).
3) O-Phospho-L-serine <=> L-Serine. Reaction R00582.

## Further reactions
- 3-Oxopropanoate <=> 3-Hydroxypropanoate. 3-Hydroxypropanoate + NADP+ <=> 3-Oxopropanoate + NADPH + H+ (R09289, EC 1.1.1.-). Catalysed by 3-hydroxy acid dehydrogenase / malonic semialdehyde reductase: J4864_01495.
- Pyruvate <=> Oxaloacetate. ATP + Pyruvate + HCO3- <=> ADP + Orthophosphate + Oxaloacetate (R00344, EC 6.4.1.1). Catalysed by pyruvate carboxylase subunit B: J4864_07300.
- 2-Oxoglutarate <=> L-Glutamate. L-Glutamate + NADP+ + H2O <=> 2-Oxoglutarate + Ammonia + NADPH + H+ (R00248, EC 1.4.1.13, 1.4.1.4). Catalysed by glutamate dehydrogenase (NADP+): gdhA (J4864_10070); glutamate synthase (NADPH) small chain: J4864_08035.
- 5'-Methylthioadenosine <=> 5-Methylthio-D-ribose. 5'-Methylthioadenosine + H2O <=> Adenine + 5-Methylthio-D-ribose (R01401, EC 3.2.2.9). Catalysed by adenosylhomocysteine nucleosidase: J4864_00730.
- 5'-Methylthioadenosine <=> S-Methyl-5-thio-D-ribose 1-phosphate. 5'-Methylthioadenosine + Orthophosphate <=> Adenine + S-Methyl-5-thio-D-ribose 1-phosphate (R01402, EC 2.4.2.28). Catalysed by purine-nucleoside/S-methyl-5'-thioadenosine phosphorylase / adenosine deaminase: pgeF.
- (S)-3-Methyl-2-oxopentanoic acid <=> L-Isoleucine. L-Isoleucine + 2-Oxoglutarate <=> (S)-3-Methyl-2-oxopentanoic acid + L-Glutamate (R02199, EC 2.6.1.42). Catalysed by branched-chain amino acid aminotransferase: J4864_02910.
- 3-(Imidazol-4-yl)-2-oxopropyl phosphate <=> L-Histidinol phosphate. L-Histidinol phosphate + 2-Oxoglutarate <=> 3-(Imidazol-4-yl)-2-oxopropyl phosphate + L-Glutamate (R03243, EC 2.6.1.9). Catalysed by histidinol-phosphate aminotransferase: hisC.
- Hydroxypyruvate <=> D-Glycerate. D-Glycerate + NAD+ <=> Hydroxypyruvate + NADH + H+ (R01388, EC 1.1.1.29). Catalysed by glycerate dehydrogenase: J4864_09490.
- D-Glycerate <=> 2-Phospho-D-glycerate. D-Glycerate + ATP <=> 2-Phospho-D-glycerate + ADP (R08572, EC 2.7.1.165). Catalysed by glycerate 2-kinase: J4864_01810.
- L-Glutamate <=> L-Glutamyl-tRNA(Glu). tRNA(Glu) + L-Glutamate + ATP <=> L-Glutamyl-tRNA(Glu) + Diphosphate + AMP (R05578, EC 6.1.1.17). Catalysed by glutamyl-tRNA synthetase: J4864_03995.
- Hydroxymethylbilane <=> Uroporphyrinogen III. Hydroxymethylbilane <=> Uroporphyrinogen III + H2O (R03165, EC 4.2.1.75). Catalysed by uroporphyrinogen-III synthase: J4864_06005.
- 2-Phosphoglycolate <=> Glycolate. 2-Phosphoglycolate + H2O <=> Glycolate + Orthophosphate (R01334, EC 3.1.3.18). Catalysed by phosphoglycolate phosphatase: J4864_08005, J4864_09150.
- Uridine <=> alpha-D-Ribose 1-phosphate. Uridine + Orthophosphate <=> Uracil + alpha-D-Ribose 1-phosphate (R01876, EC 2.4.2.3). Catalysed by uridine phosphorylase: J4864_11640.
- 2-Methoxy-6-all-trans-polyprenyl-1,4-benzoquinol <=> 5-Methoxy-2-methyl-3-(all-trans-polyprenyl)benzene-1,4-diol. S-Adenosyl-L-methionine + 2-Methoxy-6-all-trans-polyprenyl-1,4-benzoquinol <=> S-Adenosyl-L-homocysteine + 5-Methoxy-2-methyl-3-(all-trans-polyprenyl)benzene-1,4-diol (R09737, EC 2.1.1.201). Catalysed by demethylmenaquinone methyltransferase / 2-methoxy-6-polyprenyl-1,4-benzoquinol methylase: ubiE.
- UDP-glucose <=> UDP-glucuronate. UDP-glucose + H2O + 2 NAD+ <=> UDP-glucuronate + 2 NADH + 2 H+ (R00286, EC 1.1.1.22). Catalysed by UDPglucose 6-dehydrogenase: J4864_01080.
- Cob(II)yrinate a,c diamide <=> Adenosyl cobyrinate a,c diamide. 2 ATP + 2 Cob(II)yrinate a,c diamide + [Reduced NADPH---hemoprotein reductase] <=> 2 Triphosphate + 2 Adenosyl cobyrinate a,c diamide + [Oxidized NADPH---hemoprotein reductase] (R12184, EC 2.5.1.17). Catalysed by cob(I)alamin adenosyltransferase: J4864_04055.
- L-Leucine <=> 4-Methyl-2-oxopentanoate. L-Leucine + 2-Oxoglutarate <=> 4-Methyl-2-oxopentanoate + L-Glutamate (R01090, EC 2.6.1.42). Catalysed by branched-chain amino acid aminotransferase: J4864_02910.
- Oxaloacetate <=> Phosphoenolpyruvate. ATP + Oxaloacetate <=> ADP + Phosphoenolpyruvate + CO2 (R00341, EC 4.1.1.49). Catalysed by phosphoenolpyruvate carboxykinase (ATP): pckA (J4864_05620).
- Oxaloacetate <=> L-Aspartate. L-Aspartate + 2-Oxoglutarate <=> Oxaloacetate + L-Glutamate (R00355, EC 2.6.1.1). Catalysed by aspartate aminotransferase: J4864_09085, J4864_11025.
- Indoleglycerol phosphate <=> Indole. Indoleglycerol phosphate <=> Indole + D-Glyceraldehyde 3-phosphate (R02340, EC 4.2.1.20). Catalysed by tryptophan synthase beta chain: J4864_08105.
- 2,3,4,5-Tetrahydrodipicolinate <=> LL-2,6-Diaminoheptanedioate. LL-2,6-Diaminoheptanedioate + 2-Oxoglutarate <=> 2,3,4,5-Tetrahydrodipicolinate + L-Glutamate + H2O (R07613, EC 2.6.1.83). Catalysed by LL-diaminopimelate aminotransferase: J4864_02350.
- Acetate <=> Acetyl-CoA. ATP + Acetate + CoA <=> AMP + Diphosphate + Acetyl-CoA (R00235, EC 6.2.1.1). Catalysed by acetyl-CoA synthetase: J4864_05675.
- 2-Oxo-3-hydroxy-4-phosphobutanoate <=> O-Phospho-4-hydroxy-L-threonine. O-Phospho-4-hydroxy-L-threonine + 2-Oxoglutarate <=> 2-Oxo-3-hydroxy-4-phosphobutanoate + L-Glutamate (R05085, EC 2.6.1.52). Catalysed by phosphoserine aminotransferase: serC.
- O-Phospho-4-hydroxy-L-threonine <=> 2-Amino-3-oxo-4-phosphonooxybutyrate. O-Phospho-4-hydroxy-L-threonine + NAD+ <=> 2-Amino-3-oxo-4-phosphonooxybutyrate + NADH + H+ (R05681, EC 1.1.1.262). Catalysed by 4-hydroxythreonine-4-phosphate dehydrogenase: J4864_01150.
- 2-Amino-3-oxo-4-phosphonooxybutyrate <=> 3-Amino-2-oxopropyl phosphate. 2-Amino-3-oxo-4-phosphonooxybutyrate <=> 3-Amino-2-oxopropyl phosphate + CO2 (R07406, EC 1.1.1.262). Catalysed by 4-hydroxythreonine-4-phosphate dehydrogenase: J4864_01150.
- Thiamin monophosphate <=> Thiamine. Thiamin monophosphate + H2O <=> Thiamine + Orthophosphate (R02135, EC 3.1.3.100). Catalysed by ribosome biogenesis GTPase / thiamine phosphate phosphatase: rsgA (J4864_08825).
- Thiamine <=> Thiamin diphosphate. ATP + Thiamine <=> AMP + Thiamin diphosphate (R00619, EC 2.7.6.2). Catalysed by thiamine pyrophosphokinase: J4864_11650.
- Pimeloyl-[acyl-carrier protein] <=> 8-Amino-7-oxononanoate. Pimeloyl-[acyl-carrier protein] + L-Alanine <=> 8-Amino-7-oxononanoate + Acyl-carrier protein + CO2 (R10124, EC 2.3.1.47). Catalysed by 8-amino-7-oxononanoate synthase: J4864_01905.
- Pimeloyl-CoA <=> 8-Amino-7-oxononanoate. Pimeloyl-CoA + L-Alanine <=> 8-Amino-7-oxononanoate + CoA + CO2 (R03210, EC 2.3.1.47). Catalysed by 8-amino-7-oxononanoate synthase: J4864_01905.
- (Gal)1 (GlcNAc)2 (S)1 <=> (Gal)1 (GlcNAc)1 (S)1. G13074 + H2O <=> G01391 + N-Acetyl-D-glucosamine (R07809, EC 3.2.1.52). Catalysed by hexosaminidase: J4864_03295, J4864_10515.
- (Gal)1 (GlcNAc)2 (S)2 <=> (Gal)1 (GlcNAc)1 (S)1. G13073 + H2O <=> G01391 + N-Acetyl-D-glucosamine 6-sulfate (R07810, EC 3.2.1.52). Catalysed by hexosaminidase: J4864_03295, J4864_10515.
- Ammonia <=> L-Glutamine. ATP + L-Glutamate + Ammonia <=> ADP + Orthophosphate + L-Glutamine (R00253, EC 6.3.1.2). Catalysed by glutamine synthetase: J4864_01090, J4864_04265.
- Chorismate <=> Anthranilate. Chorismate + Ammonia <=> Anthranilate + Pyruvate + H2O (R00985, EC 4.1.3.27). Catalysed by anthranilate synthase component II: J4864_02105.
- Chorismate <=> Anthranilate. Chorismate + L-Glutamine <=> Anthranilate + Pyruvate + L-Glutamate (R00986, EC 4.1.3.27). Catalysed by anthranilate synthase component II: J4864_02105.
- N-(5-Phospho-D-ribosyl)anthranilate <=> 1-(2-Carboxyphenylamino)-1-deoxy-D-ribulose 5-phosphate (R03509, EC 5.3.1.24). Catalysed by phosphoribosylanthranilate isomerase: J4864_02100.
- Indoleglycerol phosphate <=> L-Tryptophan. L-Serine + Indoleglycerol phosphate <=> L-Tryptophan + D-Glyceraldehyde 3-phosphate + H2O (R02722, EC 4.2.1.20). Catalysed by tryptophan synthase beta chain: J4864_08105.
- (2R)-3-Sulfolactate <=> 3-Sulfopyruvate. (2R)-3-Sulfolactate + NAD+ <=> 3-Sulfopyruvate + NADH + H+ (R07136, EC 1.1.1.37). Catalysed by malate dehydrogenase: J4864_03965.
- L-Arginine <=> L-Ornithine + Urea. L-Arginine + H2O <=> L-Ornithine + Urea (R00551, EC 3.5.3.1). Catalysed by arginase: J4864_07795.
- L-Tyrosine <=> 3-(4-Hydroxyphenyl)pyruvate. L-Tyrosine + 2-Oxoglutarate <=> 3-(4-Hydroxyphenyl)pyruvate + L-Glutamate (R00734, EC 2.6.1.1, 2.6.1.9). Catalysed by aspartate aminotransferase: J4864_09085, J4864_11025; histidinol-phosphate aminotransferase: hisC.
- (GalNAc)2 (GlcA)1 (S)1 <=> DWA-2. G13043 + H2O <=> DWA-2 + N-Acetylgalactosamine (R07824, EC 3.2.1.35). Catalysed by hyaluronoglucosaminidase: J4864_05120.
- L-Serine <=> Pyruvate. L-Serine <=> Pyruvate + Ammonia (R00220, EC 4.3.1.17). Catalysed by L-serine dehydratase: J4864_02500.
- S-Adenosyl-L-methionine <=> S-Adenosyl-L-homocysteine. S-Adenosyl-L-methionine + DNA cytosine <=> S-Adenosyl-L-homocysteine + 5-Methylcytosine in DNA (R04858, EC 2.1.1.37). Catalysed by DNA (cytosine-5)-methyltransferase 1: dcm (J4864_03630), J4864_06505, dcm (J4864_10195).
- L-Arginine <=> Agmatine. L-Arginine <=> Agmatine + CO2 (R00566, EC 4.1.1.19). Catalysed by arginine decarboxylase: speA (J4864_04880).
- 1-Acyl-sn-glycerol 3-phosphate <=> Phosphatidate. Phosphatidate + CoA <=> 1-Acyl-sn-glycerol 3-phosphate + Acyl-CoA (R02241, EC 2.3.1.51). Catalysed by 1-acyl-sn-glycerol-3-phosphate acyltransferase: J4864_00690.
- alpha-D-Glucose 6-phosphate <=> D-Glucose 1-phosphate. D-Glucose 1-phosphate <=> alpha-D-Glucose 6-phosphate (R00959, EC 5.4.2.2). Catalysed by phosphoglucomutase: J4864_06840.
- L-Arogenate <=> L-Phenylalanine. L-Arogenate <=> L-Phenylalanine + H2O + CO2 (R00691, EC 4.2.1.51). Catalysed by prephenate dehydratase: J4864_02355.
- Nitrite <=> Ammonia. Ammonia + 2 H2O + 6 Ferricytochrome c <=> Nitrite + 6 Ferrocytochrome c + 6 H+ (R05712, EC 1.7.2.2). Catalysed by nitrite reductase (cytochrome c-552): nrfA (J4864_01465); cytochrome c nitrite reductase small subunit: nrfH (J4864_01470).
- UDP-N-acetyl-alpha-D-glucosamine <=> UDP-N-acetyl-D-mannosamine (R00420, EC 5.1.3.14). Catalysed by UDP-N-acetylglucosamine 2-epimerase (non-hydrolysing): J4864_01390.
- Hexadecanoic acid <=> Palmitoyl-CoA. ATP + Hexadecanoic acid + CoA <=> AMP + Palmitoyl-CoA + Diphosphate (R01280, EC 6.2.1.3). Catalysed by long-chain-fatty-acid---CoA ligase: J4864_06260, J4864_11075, J4864_11080.
- Ubiquinone + NADH + H+ => Ubiquinol + NAD+. Ubiquinone + NADH + H+ + 4 H+ <=> Ubiquinol + NAD+ + 4 H+ (R11945, EC 7.1.1.2). Catalysed by NADH-quinone oxidoreductase subunit A: J4864_02570; NADH-quinone oxidoreductase subunit B: J4864_02565; NADH-quinone oxidoreductase subunit H: nuoH (J4864_02555); NADH-quinone oxidoreductase subunit I: J4864_02550; NADH-quinone oxidoreductase subunit J: J4864_02545; NADH-quinone oxidoreductase subunit K: nuoK (J4864_02540); NADH-quinone oxidoreductase subunit L: J4864_02535; NADH-quinone oxidoreductase subunit M: J4864_02530; NADH-quinone oxidoreductase subunit N: J4864_02525; NADH-quinone oxidoreductase subunit C/D: J4864_02560.
- D-Ribose 5-phosphate <=> 5-Phospho-alpha-D-ribose 1-diphosphate. ATP + D-Ribose 5-phosphate <=> AMP + 5-Phospho-alpha-D-ribose 1-diphosphate (R01049, EC 2.7.6.1). Catalysed by ribose-phosphate pyrophosphokinase: J4864_10685.
- D-Ribose 5-phosphate + D-Glyceraldehyde 3-phosphate + L-Glutamine <=> Pyridoxal phosphate. D-Ribose 5-phosphate + D-Glyceraldehyde 3-phosphate + L-Glutamine <=> Pyridoxal phosphate + L-Glutamate + 3 H2O + Orthophosphate (R10089, EC 4.3.3.6). Catalysed by pyridoxal 5'-phosphate synthase pdxS subunit: pdxS (J4864_05825); pyridoxal 5'-phosphate synthase pdxT subunit: pdxT (J4864_05830).
- 2-Oxoadipate <=> Glutaryl-CoA. 2-Oxoadipate + CoA + NAD+ <=> Glutaryl-CoA + CO2 + NADH + H+ (R01933, EC 1.2.1.-). Catalysed by dihydrolipoyl dehydrogenase: lpdA.
- Malonyl-[acyl-carrier protein] + Hexadecanoyl-[acp] <=> 3-Oxostearoyl-[acp]. Hexadecanoyl-[acp] + Malonyl-[acyl-carrier protein] <=> 3-Oxostearoyl-[acp] + Acyl-carrier protein + CO2 (R07762, EC 2.3.1.179). Catalysed by 3-oxoacyl-[acyl-carrier-protein] synthase II: fabF.
- 3-Oxostearoyl-[acp] <=> (3R)-3-Hydroxyoctadecanoyl-[acyl-carrier protein]. 3-Oxostearoyl-[acp] + NADPH + H+ <=> (3R)-3-Hydroxyoctadecanoyl-[acyl-carrier protein] + NADP+ (R07763, EC 1.1.1.100). Catalysed by 3-oxoacyl-[acyl-carrier protein] reductase: fabG.
- (2E)-Octadecenoyl-[acp] <=> Octadecanoyl-[acyl-carrier protein]. (2E)-Octadecenoyl-[acp] + NADH + H+ <=> Octadecanoyl-[acyl-carrier protein] + NAD+ (R07765, EC 1.3.1.9). Catalysed by enoyl-[acyl-carrier protein] reductase I: J4864_05920.
- Propanoyl-CoA <=> Propanoyl phosphate. Propanoyl-CoA + Orthophosphate <=> Propanoyl phosphate + CoA (R00921, EC 2.3.1.8). Catalysed by phosphate acetyltransferase: pta.
- Fumarate <=> L-Aspartate. L-Aspartate <=> Fumarate + Ammonia (R00490, EC 4.3.1.1). Catalysed by aspartate ammonia-lyase: aspA (J4864_04485).
- L-Glutamate <=> L-Glutamine. L-Glutamine + H2O <=> L-Glutamate + Ammonia (R00256, EC 6.3.5.5). Catalysed by carbamoyl-phosphate synthase large subunit: carB; carbamoyl-phosphate synthase small subunit: carA.
- L-Glutamate <=> D-Glutamate (R00260, EC 5.1.1.3). Catalysed by glutamate racemase: murI (J4864_05465).
- 2-Oxoglutarate <=> L-Glutamate. 2 L-Glutamate + NADP+ <=> L-Glutamine + 2-Oxoglutarate + NADPH + H+ (R00114, EC 1.4.1.13). Catalysed by glutamate synthase (NADPH) small chain: J4864_08035.
- (4R)-4-Hydroxy-2-oxoglutarate <=> L-erythro-4-Hydroxyglutamate. L-erythro-4-Hydroxyglutamate + 2-Oxoglutarate <=> (4R)-4-Hydroxy-2-oxoglutarate + L-Glutamate (R05052, EC 2.6.1.1). Catalysed by aspartate aminotransferase: J4864_09085, J4864_11025.
- Pyridoxine <=> Pyridoxine phosphate. ATP + Pyridoxine <=> ADP + Pyridoxine phosphate (R01909, EC 2.7.1.35). Catalysed by pyridoxine kinase: J4864_06060.
- Glycine <=> L-2-Amino-3-oxobutanoic acid. Acetyl-CoA + Glycine <=> CoA + L-2-Amino-3-oxobutanoic acid (R00371, EC 2.3.1.29). Catalysed by glycine C-acetyltransferase: kbl (J4864_06395).
- Ammonia <=> Hydroxylamine. Ammonia + NAD+ + H2O <=> Hydroxylamine + NADH + H+ (R00143, EC 1.7.99.1). Catalysed by hydroxylamine reductase: hcp (J4864_07455).
- Acetate <=> Acetyl adenylate. ATP + Acetate <=> Diphosphate + Acetyl adenylate (R00316, EC 6.2.1.1). Catalysed by acetyl-CoA synthetase: J4864_05675.
- Acetyl adenylate <=> Acetyl-CoA. Acetyl adenylate + CoA <=> AMP + Acetyl-CoA (R00236, EC 6.2.1.1). Catalysed by acetyl-CoA synthetase: J4864_05675.
- alpha-D-Ribose 1,2-cyclic phosphate 5-phosphate <=> D-Ribose 1,5-bisphosphate. alpha-D-Ribose 1,2-cyclic phosphate 5-phosphate + H2O <=> D-Ribose 1,5-bisphosphate (R10205, EC 3.1.4.55). Catalysed by phosphoribosyl 1,2-cyclic phosphate phosphodiesterase: J4864_07130.
- Pyruvate <=> (R)-Lactate. (R)-Lactate + NAD+ <=> Pyruvate + NADH + H+ (R00704, EC 1.1.1.28). Catalysed by D-lactate dehydrogenase: J4864_02065.
- L-Cysteate <=> 3-Sulfopyruvate. L-Cysteate + 2-Oxoglutarate <=> 3-Sulfopyruvate + L-Glutamate (R02433, EC 2.6.1.1). Catalysed by aspartate aminotransferase: J4864_09085, J4864_11025.
- D-Alanine <=> D-Alanyl-D-alanine. ATP + 2 D-Alanine <=> ADP + Orthophosphate + D-Alanyl-D-alanine (R01150, EC 6.3.2.4). Catalysed by D-alanine-D-alanine ligase: J4864_06180.
- 3-Sulfinylpyruvate <=> 3-Sulfino-L-alanine. 3-Sulfino-L-alanine + 2-Oxoglutarate <=> 3-Sulfinylpyruvate + L-Glutamate (R02619, EC 2.6.1.1). Catalysed by aspartate aminotransferase: J4864_09085, J4864_11025.
- Mercaptopyruvate <=> L-Cysteine. L-Cysteine + 2-Oxoglutarate <=> Mercaptopyruvate + Glutamate (R00896, EC 2.6.1.1). Catalysed by aspartate aminotransferase: J4864_09085, J4864_11025.
- Phosphoenolpyruvate <=> Pyruvate. Nucleoside triphosphate + Pyruvate <=> NDP + Phosphoenolpyruvate (R02320, EC 2.7.1.40). Catalysed by pyruvate kinase: pyk.
- Oxaloacetate <=> L-Aspartate. L-Aspartate + H2O + Oxygen <=> Oxaloacetate + Ammonia + Hydrogen peroxide (R00357, EC 1.4.3.16). Catalysed by L-aspartate oxidase: nadB.
- Glyoxylate <=> Glycolate. Glycolate + NAD+ <=> Glyoxylate + NADH + H+ (R00717, EC 1.1.1.29). Catalysed by glycerate dehydrogenase: J4864_09490.
- 2-Oxoglutarate <=> Succinyl-CoA. 2-Oxoglutarate + CoA + NAD+ <=> Succinyl-CoA + CO2 + NADH + H+ (R08549, EC 1.2.1.105). Catalysed by dihydrolipoyl dehydrogenase: lpdA.
- Mandelonitrile <=> Prunasin. Prunasin + H2O <=> Mandelonitrile + D-Glucose (R02558, EC 3.2.1.21). Catalysed by beta-glucosidase: J4864_09115.
- Prunasin <=> Amygdalin. Prunasin + D-Glucose <=> Amygdalin + H2O (R02985, EC 3.2.1.21). Catalysed by beta-glucosidase: J4864_09115.
- Quercetin <=> Isoquercitrin. Isoquercitrin + H2O <=> Quercetin + beta-D-Glucose (R13065, EC 3.2.1.21). Catalysed by beta-glucosidase: J4864_09115.
- Itaconate <=> Itaconyl-CoA. ATP + Itaconate + CoA <=> ADP + Orthophosphate + Itaconyl-CoA (R02404, EC 6.2.1.5). Catalysed by succinyl-CoA synthetase alpha subunit: sucD; succinyl-CoA synthetase beta subunit: sucC.
- D-Fructose 6-phosphate <=> D-Fructose 1,6-bisphosphate. Diphosphate + D-Fructose 6-phosphate <=> Orthophosphate + D-Fructose 1,6-bisphosphate (R00764, EC 2.7.1.90). Catalysed by diphosphate-dependent phosphofructokinase: J4864_07585.
- GTP <=> Guanosine 3'-diphosphate 5'-triphosphate. ATP + GTP <=> AMP + Guanosine 3'-diphosphate 5'-triphosphate (R00429, EC 2.7.6.5). Catalysed by GTP diphosphokinase / guanosine-3',5'-bis(diphosphate) 3'-diphosphatase: J4864_07235.
- Guanosine 3',5'-bis(diphosphate) <=> GDP. Guanosine 3',5'-bis(diphosphate) + H2O <=> GDP + Diphosphate (R00336, EC 3.1.7.2). Catalysed by GTP diphosphokinase / guanosine-3',5'-bis(diphosphate) 3'-diphosphatase: J4864_07235.
- GDP <=> GTP. GTP + Pyruvate <=> GDP + Phosphoenolpyruvate (R00430, EC 2.7.1.40). Catalysed by pyruvate kinase: pyk.
- GTP <=> 3',5'-Cyclic GMP. GTP <=> 3',5'-Cyclic GMP + Diphosphate (R00434, EC 4.6.1.1). Catalysed by adenylate cyclase: J4864_06245.
- Guanine <=> GMP. GMP + Diphosphate <=> Guanine + 5-Phospho-alpha-D-ribose 1-diphosphate (R01229, EC 2.4.2.22, 2.4.2.8). Catalysed by hypoxanthine phosphoribosyltransferase: hpt (J4864_08225); xanthine phosphoribosyltransferase: xpt (J4864_03165).
- Xanthine <=> Xanthosine 5'-phosphate. Xanthosine 5'-phosphate + Diphosphate <=> Xanthine + 5-Phospho-alpha-D-ribose 1-diphosphate (R02142, EC 2.4.2.22, 2.4.2.8). Catalysed by hypoxanthine phosphoribosyltransferase: hpt; xanthine phosphoribosyltransferase: xpt.
- Xanthosine 5'-phosphate <=> Xanthosine. Xanthosine 5'-phosphate + H2O <=> Xanthosine + Orthophosphate (R02719, EC 3.1.3.5). Catalysed by 5'-nucleotidase: J4864_11215; 5'/3'-nucleotidase: surE.
- Xanthosine <=> Xanthine. Xanthosine + Orthophosphate <=> Xanthine + alpha-D-Ribose 1-phosphate (R02297, EC 2.4.2.1). Catalysed by purine-nucleoside phosphorylase: J4864_01795.
- dGTP <=> dGMP. dGTP + H2O <=> dGMP + Diphosphate (R01855, EC 3.6.1.-). Catalysed by XTP/dITP diphosphohydrolase: J4864_05190.
- dGTP <=> Deoxyguanosine. dGTP + H2O <=> Deoxyguanosine + Triphosphate (R01856, EC 3.1.5.1). Catalysed by dGTPase: dgt (J4864_06285).
- Deoxyguanosine <=> dGMP. dGMP + H2O <=> Deoxyguanosine + Orthophosphate (R01968, EC 3.1.3.5). Catalysed by 5'-nucleotidase: J4864_11215; 5'/3'-nucleotidase: surE.
- Deoxyguanosine <=> Guanine. Deoxyguanosine + Orthophosphate <=> Guanine + 2-Deoxy-D-ribose 1-phosphate (R01969, EC 2.4.2.1). Catalysed by purine-nucleoside phosphorylase: J4864_01795.
- GTP <=> dGTP. GTP + Formate <=> dGTP + CO2 + H2O (R11633, EC 1.1.98.6). Catalysed by ribonucleoside-triphosphate reductase (formate): nrdD (J4864_02780).
- Dihydrofolate <=> Folate. Dihydrofolate + NAD+ <=> Folate + NADH + H+ (R02235, EC 1.5.1.3). Catalysed by dihydrofolate reductase: J4864_06770.
- Folate <=> Tetrahydrofolate. Tetrahydrofolate + 2 NAD+ <=> Folate + 2 NADH + 2 H+ (R00937, EC 1.5.1.3). Catalysed by dihydrofolate reductase: J4864_06770.
- Tetrahydrofolate <=> Folinic acid. Folinic acid + L-Glutamate <=> Tetrahydrofolate + N-Formyl-L-glutamate (R03189, EC 2.1.2.5). Catalysed by glutamate formiminotransferase / formiminotetrahydrofolate cyclodeaminase: ftcD.
- Folinic acid <=> 5,10-Methenyltetrahydrofolate. ATP + Folinic acid + H+ <=> ADP + Orthophosphate + 5,10-Methenyltetrahydrofolate (R02301, EC 6.3.3.2). Catalysed by 5-formyltetrahydrofolate cyclo-ligase: J4864_01265.
- 5,10-Methenyltetrahydrofolate <=> 5-Formiminotetrahydrofolate. 5-Formiminotetrahydrofolate + H+ <=> 5,10-Methenyltetrahydrofolate + Ammonia (R02302, EC 4.3.1.4). Catalysed by glutamate formiminotransferase / formiminotetrahydrofolate cyclodeaminase: ftcD.
- Tetrahydrofolate <=> 10-Formyltetrahydrofolate. L-Methionyl-tRNA + 10-Formyltetrahydrofolate <=> Tetrahydrofolate + N-Formylmethionyl-tRNA (R03940, EC 2.1.2.9). Catalysed by methionyl-tRNA formyltransferase: fmt (J4864_01615).
- Folate <=> Tetrahydrofolate. Tetrahydrofolate + 2 NADP+ <=> Folate + 2 NADPH + 2 H+ (R00940, EC 1.5.1.3). Catalysed by dihydrofolate reductase: J4864_06770.
- Dihydrofolate <=> Folate. Dihydrofolate + NADP+ <=> Folate + NADPH + H+ (R02236, EC 1.5.1.3). Catalysed by dihydrofolate reductase: J4864_06770.
- L-Methionine <=> Methanethiol. O-Acetyl-L-homoserine + Methanethiol <=> L-Methionine + Acetate (R00651, EC 2.5.1.49). Catalysed by O-acetylhomoserine (thiol)-lyase: J4864_00235.
- Adenosine <=> Adenine. Adenosine + Orthophosphate <=> Adenine + alpha-D-Ribose 1-phosphate (R01561, EC 2.4.2.1). Catalysed by purine-nucleoside phosphorylase: J4864_01795; purine-nucleoside/S-methyl-5'-thioadenosine phosphorylase / adenosine deaminase: pgeF.
- AMP <=> Adenine. AMP + Diphosphate <=> Adenine + 5-Phospho-alpha-D-ribose 1-diphosphate (R00190, EC 2.4.2.7). Catalysed by adenine phosphoribosyltransferase: J4864_05145.
- ATP <=> 3',5'-Cyclic AMP. ATP <=> 3',5'-Cyclic AMP + Diphosphate (R00089, EC 4.6.1.1). Catalysed by adenylate cyclase: J4864_06245.
- dATP <=> dADP. dATP + Pyruvate <=> dADP + Phosphoenolpyruvate (R01138, EC 2.7.1.40). Catalysed by pyruvate kinase: pyk.
- dADP <=> dAMP. ATP + dAMP <=> ADP + dADP (R01547, EC 2.7.4.3). Catalysed by adenylate kinase: J4864_08220.
- dAMP <=> Deoxyadenosine. dAMP + H2O <=> Deoxyadenosine + Orthophosphate (R02088, EC 3.1.3.5). Catalysed by 5'-nucleotidase: J4864_11215; 5'/3'-nucleotidase: surE.
- Deoxyadenosine <=> Adenine. Deoxyadenosine + Orthophosphate <=> Adenine + 2-Deoxy-D-ribose 1-phosphate (R02557, EC 2.4.2.1). Catalysed by purine-nucleoside phosphorylase: J4864_01795.
- dAMP <=> Deoxyadenosine. ATP + Deoxyadenosine <=> ADP + dAMP (R02089, EC 2.7.1.76). Catalysed by deoxyadenosine/deoxycytidine kinase: J4864_10610, J4864_10615.
- ATP <=> dATP. ATP + Formate <=> dATP + CO2 + H2O (R11634, EC 1.1.98.6). Catalysed by ribonucleoside-triphosphate reductase (formate): nrdD.
- L-Methionine <=> L-Methionine S-oxide. L-Methionine + Thioredoxin disulfide + H2O <=> L-Methionine S-oxide + Thioredoxin (R02025, EC 1.8.4.14). Catalysed by L-methionine (R)-S-oxide reductase: J4864_10170.
- Cob(I)yrinate a,c diamide <=> Adenosyl cobyrinate a,c diamide. Cob(I)yrinate a,c diamide + ATP <=> Adenosyl cobyrinate a,c diamide + Triphosphate (R05220, EC 2.5.1.17). Catalysed by cob(I)alamin adenosyltransferase: J4864_04055.
- 1-(5'-Phosphoribosyl)-5-amino-4-imidazolecarboxamide <=> 5-Amino-4-imidazolecarboxyamide. 1-(5'-Phosphoribosyl)-5-amino-4-imidazolecarboxamide + Diphosphate <=> 5-Amino-4-imidazolecarboxyamide + 5-Phospho-alpha-D-ribose 1-diphosphate (R04378, EC 2.4.2.7). Catalysed by adenine phosphoribosyltransferase: J4864_05145.
- Hypoxanthine <=> Deoxyinosine. Deoxyinosine + Orthophosphate <=> Hypoxanthine + 2-Deoxy-D-ribose 1-phosphate (R02748, EC 2.4.2.1). Catalysed by purine-nucleoside phosphorylase: J4864_01795.
- IMP <=> Hypoxanthine. IMP + Diphosphate <=> Hypoxanthine + 5-Phospho-alpha-D-ribose 1-diphosphate (R01132, EC 2.4.2.8). Catalysed by hypoxanthine phosphoribosyltransferase: hpt.
- Dimethylallyl diphosphate <=> tRNA containing 6-isopentenyladenosine. Dimethylallyl diphosphate + tRNA adenine <=> Diphosphate + tRNA containing 6-isopentenyladenosine (R01122, EC 2.5.1.75). Catalysed by tRNA dimethylallyltransferase: miaA (J4864_02320), miaA (J4864_10785).
- D-Fructose <=> D-Fructose 6-phosphate. ATP + D-Fructose <=> ADP + D-Fructose 6-phosphate (R00760, EC 2.7.1.4). Catalysed by fructokinase: J4864_04785, J4864_04830.
- D-Fructose 1-phosphate <=> Glycerone phosphate. D-Fructose 1-phosphate <=> Glycerone phosphate + D-Glyceraldehyde (R02568, EC 4.1.2.13). Catalysed by fructose-bisphosphate aldolase, class II: J4864_08235.
- alpha-D-Glucose <=> beta-D-Glucose (R01602, EC 5.1.3.3). Catalysed by aldose 1-epimerase: J4864_02785, J4864_08530.
- beta-D-Glucose <=> beta-D-Glucose 6-phosphate. ATP + beta-D-Glucose <=> ADP + beta-D-Glucose 6-phosphate (R01600, EC 2.7.1.2). Catalysed by glucokinase: J4864_01860.
- alpha-D-Glucose <=> Dextrin. Dextrin + H2O <=> D-Glucose + Dextrin (R01791, EC 3.2.1.3). Catalysed by glucan 1,4-alpha-glucosidase: J4864_04800.
- CTP <=> CMP. CTP + H2O <=> CMP + Diphosphate (R00515, EC 3.6.1.-). Catalysed by nucleoside triphosphate pyrophosphatase: maf (J4864_07555).
- CMP <=> Cytidine. CMP + H2O <=> Cytidine + Orthophosphate (R00511, EC 3.1.3.5). Catalysed by 5'-nucleotidase: J4864_11215; 5'/3'-nucleotidase: surE.
- Cytidine <=> Uridine. Cytidine + H2O <=> Uridine + Ammonia (R01878, EC 3.5.4.5). Catalysed by cytidine deaminase: cdd (J4864_05455).
- CMP <=> Cytidine. ATP + Cytidine <=> ADP + CMP (R00513, EC 2.7.1.48). Catalysed by uridine kinase: J4864_05510, udk (J4864_08385).
- CMP <=> Cytidine. UTP + Cytidine <=> UDP + CMP (R00516). Catalysed by uridine kinase: J4864_05510, udk.
- CMP <=> Cytidine. GTP + Cytidine <=> GDP + CMP (R00517, EC 2.7.1.48). Catalysed by uridine kinase: J4864_05510, udk.
- CMP <=> Cytidine. dATP + Cytidine <=> dADP + CMP (R01548). Catalysed by uridine kinase: J4864_05510, udk.
- CMP <=> Cytidine. dGTP + Cytidine <=> dGDP + CMP (R02091). Catalysed by uridine kinase: J4864_05510, udk.
- CMP <=> Cytidine. dCTP + Cytidine <=> dCDP + CMP (R02371). Catalysed by uridine kinase: J4864_05510, udk.
- CMP <=> Cytidine. dUTP + Cytidine <=> dUDP + CMP (R02372). Catalysed by uridine kinase: J4864_05510, udk.
- CDP <=> CMP. ATP + CMP <=> ADP + CDP (R00512, EC 2.7.4.25). Catalysed by CMP/dCMP kinase: J4864_09210.
- dUMP <=> dCMP. dCMP + H2O <=> dUMP + Ammonia (R01663, EC 3.5.4.12). Catalysed by dCMP deaminase: J4864_01275.
- dUTP <=> UTP. UTP + Formate <=> dUTP + CO2 + H2O (R11635, EC 1.1.98.6). Catalysed by ribonucleoside-triphosphate reductase (formate): nrdD.
- CTP <=> dCTP. CTP + Formate <=> dCTP + CO2 + H2O (R11636, EC 1.1.98.6). Catalysed by ribonucleoside-triphosphate reductase (formate): nrdD.
- L-Serine <=> Dehydroalanine. L-Serine <=> Dehydroalanine + H2O (R00590, EC 4.3.1.17). Catalysed by L-serine dehydratase: J4864_02500.
- L-Serine <=> 5,10-Methylenetetrahydromethanopterin. L-Serine + 5,6,7,8-Tetrahydromethanopterin <=> 5,10-Methylenetetrahydromethanopterin + Glycine + H2O (R09099, EC 2.1.2.1). Catalysed by glycine hydroxymethyltransferase: J4864_02035.
- N-Acetyl-D-glucosamine <=> N-Acetyl-D-mannosamine (R01207, EC 5.1.3.8). Catalysed by N-acylglucosamine 2-epimerase: J4864_02770.
- Chitobiose <=> N-Acetyl-D-glucosamine. Chitobiose + H2O <=> 2 N-Acetyl-D-glucosamine (R00022, EC 3.2.1.52). Catalysed by hexosaminidase: J4864_03295, J4864_10515.
- alpha-D-Ribose 1-phosphate <=> D-Ribose 5-phosphate (R01057, EC 5.4.2.2). Catalysed by phosphoglucomutase: J4864_06840.
- UMP <=> UTP. UTP + H2O <=> UMP + Diphosphate (R00662, EC 3.6.1.-). Catalysed by nucleoside triphosphate pyrophosphatase: maf.
- UMP <=> Uridine. UMP + H2O <=> Uridine + Orthophosphate (R00963, EC 3.1.3.5). Catalysed by 5'-nucleotidase: J4864_11215; 5'/3'-nucleotidase: surE.
